galactolipid synthesis, prokaryotic pathway in an organism or community that the file does not name
Subsystem of Model Exported from COBRA Toolbox (emilpaulitz/PCM), a genome-scale metabolic model of an organism or community that the file does not name. It holds 36 reactions and 4 genes.

1. monogalactosyldiacylglycerol synthase (MGDGS_h1), EC 2.4.1.46
   UDP-alpha-D-galactose [chloroplast] + [GL0201] DG(16:0/16:0) [chloroplastMembrane] + 0.447505 prot_standard [chloroplast] => Uridine diphosphate [chloroplast] + H+, proton [chloroplast] + [GL0501] MGDG(16:0/16:0) [chloroplastMembrane]

2. palmitoyl-(glycerolipid) 7-desaturase (FAD5_h1), EC 1.14.19.42
   O2, oxygen [chloroplast] + 2 H+, proton [chloroplast] + 2 Reduced ferredoxin [chloroplast] + [GL0501] MGDG(16:0/16:0) [chloroplastMembrane] + 58.6095 prot_G00757 [chloroplast] => 2 H2O, water [chloroplast] + 2 Oxidized ferredoxin [chloroplast] + [GL0501] MGDG(16:0/16:1(7Z)) [chloroplastMembrane]
   Genes: ATSus_1_3G25060

3. palmitoyl-(glycerolipid) 7-desaturase (FAD5_h2), EC 1.14.19.42
   O2, oxygen [chloroplast] + 2 H+, proton [chloroplast] + 2 Reduced ferredoxin [chloroplast] + [GL0501] MGDG(16:0/16:1(7Z)) [chloroplastMembrane] + 58.6095 prot_G00757 [chloroplast] => 2 H2O, water [chloroplast] + 2 Oxidized ferredoxin [chloroplast] + [GL0501] MGDG(16:1(7Z)/16:1(7Z)) [chloroplastMembrane]
   Genes: ATSus_1_3G25060

4. omega-6 fatty acid desaturase, chloroplastic (FAD6_h1), EC 1.14.19.23
   O2, oxygen [chloroplast] + 2 H+, proton [chloroplast] + 2 Reduced ferredoxin [chloroplast] + [GL0501] MGDG(16:1(7Z)/16:1(7Z)) [chloroplastMembrane] + 91.6688 prot_G01083 [chloroplast] => 2 H2O, water [chloroplast] + 2 Oxidized ferredoxin [chloroplast] + [GL0501] MGDG(16:1(7Z)/16:2(7Z,10Z)) [chloroplastMembrane]
   Genes: ATSus_1_4G38200

5. omega-6 fatty acid desaturase, chloroplastic (FAD6_h2), EC 1.14.19.23
   O2, oxygen [chloroplast] + 2 H+, proton [chloroplast] + 2 Reduced ferredoxin [chloroplast] + [GL0501] MGDG(16:1(7Z)/16:2(7Z,10Z)) [chloroplastMembrane] + 91.6688 prot_G01083 [chloroplast] => 2 H2O, water [chloroplast] + 2 Oxidized ferredoxin [chloroplast] + [GL0501] MGDG(16:2(7Z,10Z)/16:2(7Z,10Z)) [chloroplastMembrane]
   Genes: ATSus_1_4G38200

6. sn-2 acyl-lipid omega-3 desaturase, chloroplastic (FAD7_8_h1_EXP_1), EC 1.14.19.35
   O2, oxygen [chloroplast] + 2 H+, proton [chloroplast] + 2 Reduced ferredoxin [chloroplast] + [GL0501] MGDG(16:2(7Z,10Z)/16:2(7Z,10Z)) [chloroplastMembrane] + 70.4346 prot_G00819 [chloroplast] => 2 H2O, water [chloroplast] + 2 Oxidized ferredoxin [chloroplast] + [GL0501] MGDG(16:2(7Z,10Z)/16:3(7Z,10Z,13Z)) [chloroplastMembrane]
   Genes: ATSus_1_3G20060

7. sn-2 acyl-lipid omega-3 desaturase, chloroplastic (FAD7_8_h1_EXP_2), EC 1.14.19.35
   O2, oxygen [chloroplast] + 2 H+, proton [chloroplast] + 2 Reduced ferredoxin [chloroplast] + [GL0501] MGDG(16:2(7Z,10Z)/16:2(7Z,10Z)) [chloroplastMembrane] + 69.0637 prot_G01522 [chloroplast] => 2 H2O, water [chloroplast] + 2 Oxidized ferredoxin [chloroplast] + [GL0501] MGDG(16:2(7Z,10Z)/16:3(7Z,10Z,13Z)) [chloroplastMembrane]
   Genes: ATSus_1_5G14330

8. omega-6 fatty acid desaturase, chloroplastic (FAD6_h7), EC 1.14.19.23
   O2, oxygen [chloroplast] + 2 H+, proton [chloroplast] + 2 Reduced ferredoxin [chloroplast] + [GL0501] MGDG(16:0/16:1(7Z)) [chloroplastMembrane] + 91.6688 prot_G01083 [chloroplast] => 2 H2O, water [chloroplast] + 2 Oxidized ferredoxin [chloroplast] + [GL0501] MGDG(16:0/16:2(7Z,10Z)) [chloroplastMembrane]
   Genes: ATSus_1_4G38200

9. sn-2 acyl-lipid omega-3 desaturase, chloroplastic (FAD7_8_h2_EXP_1), EC 1.14.19.35
   O2, oxygen [chloroplast] + 2 H+, proton [chloroplast] + 2 Reduced ferredoxin [chloroplast] + [GL0501] MGDG(16:0/16:2(7Z,10Z)) [chloroplastMembrane] + 70.4346 prot_G00819 [chloroplast] => 2 H2O, water [chloroplast] + 2 Oxidized ferredoxin [chloroplast] + [GL0501] MGDG(16:0/16:3(7Z,10Z,13Z)) [chloroplastMembrane]
   Genes: ATSus_1_3G20060

10. sn-2 acyl-lipid omega-3 desaturase, chloroplastic (FAD7_8_h2_EXP_2), EC 1.14.19.35
   O2, oxygen [chloroplast] + 2 H+, proton [chloroplast] + 2 Reduced ferredoxin [chloroplast] + [GL0501] MGDG(16:0/16:2(7Z,10Z)) [chloroplastMembrane] + 69.0637 prot_G01522 [chloroplast] => 2 H2O, water [chloroplast] + 2 Oxidized ferredoxin [chloroplast] + [GL0501] MGDG(16:0/16:3(7Z,10Z,13Z)) [chloroplastMembrane]
   Genes: ATSus_1_5G14330

11. palmitoyl-(glycerolipid) 7-desaturase (FAD5_h3), EC 1.14.19.42
   O2, oxygen [chloroplast] + 2 H+, proton [chloroplast] + 2 Reduced ferredoxin [chloroplast] + [GL0501] MGDG(18:1(9Z)/16:0), prokaryotic [chloroplastMembrane] + 58.6095 prot_G00757 [chloroplast] => 2 H2O, water [chloroplast] + 2 Oxidized ferredoxin [chloroplast] + [GL0501] MGDG(18:1(9Z)/16:1(7Z)), prokaryotic [chloroplastMembrane]
   Genes: ATSus_1_3G25060

12. omega-6 fatty acid desaturase, chloroplastic (FAD6_h3), EC 1.14.19.23
   O2, oxygen [chloroplast] + 2 H+, proton [chloroplast] + 2 Reduced ferredoxin [chloroplast] + [GL0501] MGDG(18:1(9Z)/16:1(7Z)), prokaryotic [chloroplastMembrane] + 91.6688 prot_G01083 [chloroplast] => 2 H2O, water [chloroplast] + 2 Oxidized ferredoxin [chloroplast] + [GL0501] MGDG(18:2(9Z,12Z)/16:1(7Z)), prokaryotic [chloroplastMembrane]
   Genes: ATSus_1_4G38200

13. omega-6 fatty acid desaturase, chloroplastic (FAD6_h5), EC 1.14.19.23
   O2, oxygen [chloroplast] + 2 H+, proton [chloroplast] + 2 Reduced ferredoxin [chloroplast] + [GL0501] MGDG(18:2(9Z,12Z)/16:1(7Z)), prokaryotic [chloroplastMembrane] + 91.6688 prot_G01083 [chloroplast] => 2 H2O, water [chloroplast] + 2 Oxidized ferredoxin [chloroplast] + [GL0501] MGDG(18:2(9Z,12Z)/16:2(7Z,10Z)), prokaryotic [chloroplastMembrane]
   Genes: ATSus_1_4G38200

14. sn-2 acyl-lipid omega-3 desaturase, chloroplastic (FAD7_8_h3_EXP_1), EC 1.14.19.35
   O2, oxygen [chloroplast] + 2 H+, proton [chloroplast] + 2 Reduced ferredoxin [chloroplast] + [GL0501] MGDG(18:2(9Z,12Z)/16:2(7Z,10Z)), prokaryotic [chloroplastMembrane] + 70.4346 prot_G00819 [chloroplast] => 2 H2O, water [chloroplast] + 2 Oxidized ferredoxin [chloroplast] + [GL0501] MGDG(18:2(9Z,12Z)/16:3(7Z,10Z,13Z)), prokaryotic [chloroplastMembrane]
   Genes: ATSus_1_3G20060

15. sn-2 acyl-lipid omega-3 desaturase, chloroplastic (FAD7_8_h5_EXP_1), EC 1.14.19.35
   O2, oxygen [chloroplast] + 2 H+, proton [chloroplast] + 2 Reduced ferredoxin [chloroplast] + [GL0501] MGDG(18:2(9Z,12Z)/16:3(7Z,10Z,13Z)), prokaryotic [chloroplastMembrane] + 70.4346 prot_G00819 [chloroplast] => 2 H2O, water [chloroplast] + 2 Oxidized ferredoxin [chloroplast] + [GL0501] MGDG(18:3(9Z,12Z,15Z)/16:3(7Z,10Z,13Z)), prokaryotic [chloroplastMembrane]
   Genes: ATSus_1_3G20060

16. sn-2 acyl-lipid omega-3 desaturase, chloroplastic (FAD7_8_h5_EXP_2), EC 1.14.19.35
   O2, oxygen [chloroplast] + 2 H+, proton [chloroplast] + 2 Reduced ferredoxin [chloroplast] + [GL0501] MGDG(18:2(9Z,12Z)/16:3(7Z,10Z,13Z)), prokaryotic [chloroplastMembrane] + 69.0637 prot_G01522 [chloroplast] => 2 H2O, water [chloroplast] + 2 Oxidized ferredoxin [chloroplast] + [GL0501] MGDG(18:3(9Z,12Z,15Z)/16:3(7Z,10Z,13Z)), prokaryotic [chloroplastMembrane]
   Genes: ATSus_1_5G14330

17. sn-2 acyl-lipid omega-3 desaturase, chloroplastic (FAD7_8_h3_EXP_2), EC 1.14.19.35
   O2, oxygen [chloroplast] + 2 H+, proton [chloroplast] + 2 Reduced ferredoxin [chloroplast] + [GL0501] MGDG(18:2(9Z,12Z)/16:2(7Z,10Z)), prokaryotic [chloroplastMembrane] + 69.0637 prot_G01522 [chloroplast] => 2 H2O, water [chloroplast] + 2 Oxidized ferredoxin [chloroplast] + [GL0501] MGDG(18:2(9Z,12Z)/16:3(7Z,10Z,13Z)), prokaryotic [chloroplastMembrane]
   Genes: ATSus_1_5G14330

18. sn-2 acyl-lipid omega-3 desaturase, chloroplastic (FAD7_8_h4_EXP_1), EC 1.14.19.35
   O2, oxygen [chloroplast] + 2 H+, proton [chloroplast] + 2 Reduced ferredoxin [chloroplast] + [GL0501] MGDG(18:2(9Z,12Z)/16:2(7Z,10Z)), prokaryotic [chloroplastMembrane] + 70.4346 prot_G00819 [chloroplast] => 2 H2O, water [chloroplast] + 2 Oxidized ferredoxin [chloroplast] + [GL0501] MGDG(18:3(9Z,12Z,15Z)/16:2(7Z,10Z)), prokaryotic [chloroplastMembrane]
   Genes: ATSus_1_3G20060

19. sn-2 acyl-lipid omega-3 desaturase, chloroplastic (FAD7_8_h6_EXP_1), EC 1.14.19.35
   O2, oxygen [chloroplast] + 2 H+, proton [chloroplast] + 2 Reduced ferredoxin [chloroplast] + [GL0501] MGDG(18:3(9Z,12Z,15Z)/16:2(7Z,10Z)), prokaryotic [chloroplastMembrane] + 70.4346 prot_G00819 [chloroplast] => 2 H2O, water [chloroplast] + 2 Oxidized ferredoxin [chloroplast] + [GL0501] MGDG(18:3(9Z,12Z,15Z)/16:3(7Z,10Z,13Z)), prokaryotic [chloroplastMembrane]
   Genes: ATSus_1_3G20060

20. sn-2 acyl-lipid omega-3 desaturase, chloroplastic (FAD7_8_h6_EXP_2), EC 1.14.19.35
   O2, oxygen [chloroplast] + 2 H+, proton [chloroplast] + 2 Reduced ferredoxin [chloroplast] + [GL0501] MGDG(18:3(9Z,12Z,15Z)/16:2(7Z,10Z)), prokaryotic [chloroplastMembrane] + 69.0637 prot_G01522 [chloroplast] => 2 H2O, water [chloroplast] + 2 Oxidized ferredoxin [chloroplast] + [GL0501] MGDG(18:3(9Z,12Z,15Z)/16:3(7Z,10Z,13Z)), prokaryotic [chloroplastMembrane]
   Genes: ATSus_1_5G14330

21. sn-2 acyl-lipid omega-3 desaturase, chloroplastic (FAD7_8_h4_EXP_2), EC 1.14.19.35
   O2, oxygen [chloroplast] + 2 H+, proton [chloroplast] + 2 Reduced ferredoxin [chloroplast] + [GL0501] MGDG(18:2(9Z,12Z)/16:2(7Z,10Z)), prokaryotic [chloroplastMembrane] + 69.0637 prot_G01522 [chloroplast] => 2 H2O, water [chloroplast] + 2 Oxidized ferredoxin [chloroplast] + [GL0501] MGDG(18:3(9Z,12Z,15Z)/16:2(7Z,10Z)), prokaryotic [chloroplastMembrane]
   Genes: ATSus_1_5G14330

22. omega-6 fatty acid desaturase, chloroplastic (FAD6_h4), EC 1.14.19.23
   O2, oxygen [chloroplast] + 2 H+, proton [chloroplast] + 2 Reduced ferredoxin [chloroplast] + [GL0501] MGDG(18:1(9Z)/16:1(7Z)), prokaryotic [chloroplastMembrane] + 91.6688 prot_G01083 [chloroplast] => 2 H2O, water [chloroplast] + 2 Oxidized ferredoxin [chloroplast] + [GL0501] MGDG(18:1(9Z)/16:2(7Z,10Z)), prokaryotic [chloroplastMembrane]
   Genes: ATSus_1_4G38200

23. omega-6 fatty acid desaturase, chloroplastic (FAD6_h6), EC 1.14.19.23
   O2, oxygen [chloroplast] + 2 H+, proton [chloroplast] + 2 Reduced ferredoxin [chloroplast] + [GL0501] MGDG(18:1(9Z)/16:2(7Z,10Z)), prokaryotic [chloroplastMembrane] + 91.6688 prot_G01083 [chloroplast] => 2 H2O, water [chloroplast] + 2 Oxidized ferredoxin [chloroplast] + [GL0501] MGDG(18:2(9Z,12Z)/16:2(7Z,10Z)), prokaryotic [chloroplastMembrane]
   Genes: ATSus_1_4G38200

24. omega-6 fatty acid desaturase, chloroplastic (FAD6_h10), EC 1.14.19.23
   O2, oxygen [chloroplast] + 2 H+, proton [chloroplast] + 2 Reduced ferredoxin [chloroplast] + [GL0501] DGDG(18:1(9Z)/16:0), prokaryotic [chloroplastMembrane] + 91.6688 prot_G01083 [chloroplast] => 2 H2O, water [chloroplast] + 2 Oxidized ferredoxin [chloroplast] + [GL0501] DGDG(18:2(9Z,12Z)/16:0), prokaryotic [chloroplastMembrane]
   Genes: ATSus_1_4G38200

25. sn-2 acyl-lipid omega-3 desaturase, chloroplastic (FAD7_8_h8_EXP_1), EC 1.14.19.35
   O2, oxygen [chloroplast] + 2 H+, proton [chloroplast] + 2 Reduced ferredoxin [chloroplast] + [GL0501] DGDG(18:2(9Z,12Z)/16:0), prokaryotic [chloroplastMembrane] + 70.4346 prot_G00819 [chloroplast] => 2 H2O, water [chloroplast] + 2 Oxidized ferredoxin [chloroplast] + [GL0501] DGDG(18:3(9Z,12Z,15Z)/16:0), prokaryotic [chloroplastMembrane]
   Genes: ATSus_1_3G20060

26. sn-2 acyl-lipid omega-3 desaturase, chloroplastic (FAD7_8_h8_EXP_2), EC 1.14.19.35
   O2, oxygen [chloroplast] + 2 H+, proton [chloroplast] + 2 Reduced ferredoxin [chloroplast] + [GL0501] DGDG(18:2(9Z,12Z)/16:0), prokaryotic [chloroplastMembrane] + 69.0637 prot_G01522 [chloroplast] => 2 H2O, water [chloroplast] + 2 Oxidized ferredoxin [chloroplast] + [GL0501] DGDG(18:3(9Z,12Z,15Z)/16:0), prokaryotic [chloroplastMembrane]
   Genes: ATSus_1_5G14330

27. omega-6 fatty acid desaturase, chloroplastic (FAD6_h11), EC 1.14.19.23
   O2, oxygen [chloroplast] + 2 H+, proton [chloroplast] + 2 Reduced ferredoxin [chloroplast] + [GL0501] DGDG(18:1(9Z)/16:2(7Z,10Z)), prokaryotic [chloroplastMembrane] + 91.6688 prot_G01083 [chloroplast] => 2 H2O, water [chloroplast] + 2 Oxidized ferredoxin [chloroplast] + [GL0501] DGDG(18:2(9Z,12Z)/16:2(7Z,10Z)), prokaryotic [chloroplastMembrane]
   Genes: ATSus_1_4G38200

28. sn-2 acyl-lipid omega-3 desaturase, chloroplastic (FAD7_8_h9_EXP_1), EC 1.14.19.35
   O2, oxygen [chloroplast] + 2 H+, proton [chloroplast] + 2 Reduced ferredoxin [chloroplast] + [GL0501] DGDG(18:2(9Z,12Z)/16:2(7Z,10Z)), prokaryotic [chloroplastMembrane] + 70.4346 prot_G00819 [chloroplast] => 2 H2O, water [chloroplast] + 2 Oxidized ferredoxin [chloroplast] + [GL0501] DGDG(18:3(9Z,12Z,15Z)/16:2(7Z,10Z)), prokaryotic [chloroplastMembrane]
   Genes: ATSus_1_3G20060

29. sn-2 acyl-lipid omega-3 desaturase, chloroplastic (FAD7_8_h9_EXP_2), EC 1.14.19.35
   O2, oxygen [chloroplast] + 2 H+, proton [chloroplast] + 2 Reduced ferredoxin [chloroplast] + [GL0501] DGDG(18:2(9Z,12Z)/16:2(7Z,10Z)), prokaryotic [chloroplastMembrane] + 69.0637 prot_G01522 [chloroplast] => 2 H2O, water [chloroplast] + 2 Oxidized ferredoxin [chloroplast] + [GL0501] DGDG(18:3(9Z,12Z,15Z)/16:2(7Z,10Z)), prokaryotic [chloroplastMembrane]
   Genes: ATSus_1_5G14330

30. omega-6 fatty acid desaturase, chloroplastic (FAD6_h8), EC 1.14.19.23
   O2, oxygen [chloroplast] + 2 H+, proton [chloroplast] + 2 Reduced ferredoxin [chloroplast] + [GL0501] DGDG(16:1(7Z)/16:1(7Z)) [chloroplastMembrane] + 91.6688 prot_G01083 [chloroplast] => 2 H2O, water [chloroplast] + 2 Oxidized ferredoxin [chloroplast] + [GL0501] DGDG(16:1(7Z)_16:2(7Z,10Z)) [chloroplastMembrane]
   Genes: ATSus_1_4G38200

31. omega-6 fatty acid desaturase, chloroplastic (FAD6_h9), EC 1.14.19.23
   O2, oxygen [chloroplast] + 2 H+, proton [chloroplast] + 2 Reduced ferredoxin [chloroplast] + [GL0501] DGDG(16:1(7Z)_16:2(7Z,10Z)) [chloroplastMembrane] + 91.6688 prot_G01083 [chloroplast] => 2 H2O, water [chloroplast] + 2 Oxidized ferredoxin [chloroplast] + [GL0501] DGDG(16:2(7Z,10Z)/16:2(7Z,10Z)) [chloroplastMembrane]
   Genes: ATSus_1_4G38200

32. sn-2 acyl-lipid omega-3 desaturase, chloroplastic (FAD7_8_h7_EXP_1), EC 1.14.19.35
   O2, oxygen [chloroplast] + 2 H+, proton [chloroplast] + 2 Reduced ferredoxin [chloroplast] + [GL0501] DGDG(16:2(7Z,10Z)/16:2(7Z,10Z)) [chloroplastMembrane] + 70.4346 prot_G00819 [chloroplast] => 2 H2O, water [chloroplast] + 2 Oxidized ferredoxin [chloroplast] + [GL0501] DGDG(16:2(7Z,10Z)/16:3(7Z,10Z,13Z)) [chloroplastMembrane]
   Genes: ATSus_1_3G20060

33. sn-2 acyl-lipid omega-3 desaturase, chloroplastic (FAD7_8_h7_EXP_2), EC 1.14.19.35
   O2, oxygen [chloroplast] + 2 H+, proton [chloroplast] + 2 Reduced ferredoxin [chloroplast] + [GL0501] DGDG(16:2(7Z,10Z)/16:2(7Z,10Z)) [chloroplastMembrane] + 69.0637 prot_G01522 [chloroplast] => 2 H2O, water [chloroplast] + 2 Oxidized ferredoxin [chloroplast] + [GL0501] DGDG(16:2(7Z,10Z)/16:3(7Z,10Z,13Z)) [chloroplastMembrane]
   Genes: ATSus_1_5G14330

34. sn-2 acyl-lipid omega-3 desaturase, chloroplastic (FAD7_8_h10_EXP_1), EC 1.14.19.35
   O2, oxygen [chloroplast] + 2 H+, proton [chloroplast] + 2 Reduced ferredoxin [chloroplast] + [GL0501] DGDG(18:2(9Z,12Z)/16:3(7Z,10Z,13Z)), prokaryotic [chloroplastMembrane] + 70.4346 prot_G00819 [chloroplast] => 2 H2O, water [chloroplast] + 2 Oxidized ferredoxin [chloroplast] + [GL0501] DGDG(18:3(9Z,12Z,15Z)/16:3(7Z,10Z,13Z)), prokaryotic [chloroplastMembrane]
   Genes: ATSus_1_3G20060

35. sn-2 acyl-lipid omega-3 desaturase, chloroplastic (FAD7_8_h10_EXP_2), EC 1.14.19.35
   O2, oxygen [chloroplast] + 2 H+, proton [chloroplast] + 2 Reduced ferredoxin [chloroplast] + [GL0501] DGDG(18:2(9Z,12Z)/16:3(7Z,10Z,13Z)), prokaryotic [chloroplastMembrane] + 69.0637 prot_G01522 [chloroplast] => 2 H2O, water [chloroplast] + 2 Oxidized ferredoxin [chloroplast] + [GL0501] DGDG(18:3(9Z,12Z,15Z)/16:3(7Z,10Z,13Z)), prokaryotic [chloroplastMembrane]
   Genes: ATSus_1_5G14330

36. monogalactosyldiacylglycerol synthase (MGDGS_h2), EC 2.4.1.46
   UDP-alpha-D-galactose [chloroplast] + [GL0201] DG(18:1(9Z)/16:0), prokaryotic [chloroplastMembrane] + 0.447505 prot_standard [chloroplast] => Uridine diphosphate [chloroplast] + H+, proton [chloroplast] + [GL0501] MGDG(18:1(9Z)/16:0), prokaryotic [chloroplastMembrane]

Genes: ATSus_1_3G25060, ATSus_1_4G38200, ATSus_1_3G20060, ATSus_1_5G14330